One subsystem of Path2Models BMID000000142173, a genome-scale metabolic model of Riemerella anatipestifer RA-CH-2: 7 reactions and 5 genes.
The model assigns no subsystems; reactions are grouped by the KEGG pathway of their KEGG reaction, so a group may be only a fragment of its pathway. Arrows are two-way because the pipeline did not curate directions.

1. (5-Glutamyl)-peptide:amino-acid 5-glutamyltransferase, EC 2.3.2.2
   H2O + R-S-Glutathione <=> H(+) + R-S-Cysteinylglycine + L-glutamate  (intracellular)
   Genes: G148_1398

2. R04951, EC 3.4.11.1, 3.4.11.2, 3.4.11.23, 3.4.13.-
   H2O + R-S-Cysteinylglycine <=> S-alkyl-L-cysteine + glycine  (intracellular)
   Genes: G148_1011 or G148_1087

3. L-cysteinylglycine dipeptidase, EC 3.4.11.1, 3.4.11.2, 3.4.11.23, 3.4.13.-, 3.4.13.18, 3.4.13.3
   H2O + L-cysteinylglycine <=> glycine + L-cysteine zwitterion  (intracellular)
   Genes: G148_1011 or G148_1087

4. glutathione gamma-glutamylaminopeptidase, EC 2.3.2.2, 3.4.11.4, 3.4.19.13
   H2O + glutathione <=> L-cysteinylglycine + L-glutamate  (intracellular)
   Genes: G148_1398

5. glutathione:L-amino-acid 5-glutamyltransferase, EC 2.3.2.2
   H(+) + an L-amino acid + glutathione <=> 5-L-glutamyl amino acid + L-cysteinylglycine  (intracellular)
   Genes: G148_1398

6. glutathione:hydrogen-peroxide oxidoreductase, EC 1.11.1.9
   hydrogen peroxide + 2 glutathione <=> glutathione disulfide(2-) + 2 H2O  (intracellular)
   Genes: G148_0941

7. Isocitrate:NADP+ oxidoreductase (decarboxylating), EC 1.1.1.42
   CO(2) + 2-oxoglutarate + NADPH <=> NADP(+) + isocitrate(3-)  (intracellular)
   Genes: G148_1428

Subsystem: Glutathione metabolism